One subsystem of JB_bin_30_pep (JianfengLiu1/Biohydrogen_GEMs_iMeta), a genome-scale metabolic model of an organism or community that the file does not name: 4 reactions.
The model file names no subsystems; reactions are grouped by the subsystem or pathway that their identifiers have in BiGG, VMH, KEGG or MetaCyc, so a group may be only a fragment of its pathway.

1. L Alaninylthreonine transport via diffusion  extracellular to periplasm
   L alaninylthreonine [extracellular space] ⇌ L alaninylthreonine [periplasm]

2. Co transport via diffusion (extracellular to periplasm)
   Carbon monoxide [extracellular space] ⇌ Carbon monoxide [periplasm]
   Genes: none (spontaneous)

3. R 3 Hydroxy acid transport diffusion C140  extracellularperiplasm
   3 Hydroxytetradecanoic acid [periplasm] ⇌ 3 Hydroxytetradecanoic acid [extracellular space]

4. R 3 Hydroxy acid transport diffusion C141  extracellularperiplasm
   3 hydroxy cis myristol 7 en [periplasm] ⇌ 3 hydroxy cis myristol 7 en [extracellular space]

Subsystem: Transport, Outer Membrane